stearate biosynthesis I (animals and fungi) in an organism or community that the file does not name
Subsystem of L_lactis_NZ9000 (DriesClose/Validation-PaRMMoSaHN), a genome-scale metabolic model of an organism or community that the file does not name. It holds 47 reactions and 1 gene.

1. Butanoate:CoA ligase (AMP-forming) (rxn00873_c0), EC 6.2.1.2, 6.2.1.3
   ATP + CoA + Butyrate -> PPi + H+ + AMP + Butyryl-CoA  (cytosol)
   Genes: KDHFCO_09475

2. FACOAL140(ISO) (rxn05247_c0), EC 6.2.1.2, 6.2.1.3
   ATP + CoA + fa1 -> PPi + AMP + fa1coa  (cytosol)
   Genes: KDHFCO_09475

3. FACOAL150(anteiso) (rxn05248_c0), EC 6.2.1.2, 6.2.1.3
   ATP + CoA + fa4 -> PPi + AMP + fa4coa  (cytosol)
   Genes: KDHFCO_09475

4. FACOAL150(ISO) (rxn05249_c0), EC 6.2.1.2, 6.2.1.3
   ATP + CoA + fa3 -> PPi + AMP + fa3coa  (cytosol)
   Genes: KDHFCO_09475

5. FACOAL160(ISO) (rxn05250_c0), EC 6.2.1.2, 6.2.1.3
   ATP + CoA + fa6 -> PPi + AMP + fa6coa  (cytosol)
   Genes: KDHFCO_09475

6. FACOAL170(anteiso) (rxn05251_c0), EC 6.2.1.2, 6.2.1.3
   ATP + CoA + fa12 -> PPi + AMP + fa12coa  (cytosol)
   Genes: KDHFCO_09475

7. FACOAL170(ISO) (rxn05252_c0), EC 6.2.1.2, 6.2.1.3
   ATP + CoA + fa11 -> PPi + AMP + fa11coa  (cytosol)
   Genes: KDHFCO_09475

8. fatty-acid-CoA ligase (decanoate transport via vectoral Co-A coupling) (rxn08448_c0), EC 6.2.1.2, 6.2.1.3
   ATP [cytosol] + CoA [cytosol] + H+ [extracellular space] + Decanoate [extracellular space] -> PPi [cytosol] + 2 H+ [cytosol] + AMP [cytosol] + Decanoyl-CoA [cytosol]
   Genes: KDHFCO_09475

9. decanoyl-CoA hydrolase (rxn08439_c0), EC 3.1.2.2
   H2O + Decanoyl-CoA -> H+ + CoA + Decanoate  (cytosol)

10. fatty-acid--CoA ligase (decanoate), peroxisomal (rxn09453_c0), EC 6.2.1.2, 6.2.1.3
   ATP + CoA + Decanoate -> PPi + H+ + AMP + Decanoyl-CoA  (cytosol)
   Genes: KDHFCO_09475

11. fatty-acid-CoA ligase (dodecanoate transport via vectoral Co-A coupling) (rxn08449_c0), EC 6.2.1.2, 6.2.1.3
   ATP [cytosol] + CoA [cytosol] + H+ [extracellular space] + ddca [extracellular space] -> PPi [cytosol] + 2 H+ [cytosol] + AMP [cytosol] + Lauroyl-CoA [cytosol]
   Genes: KDHFCO_09475

12. lauroyl-CoA hydrolase (rxn08440_c0), EC 3.1.2.2
   H2O + Lauroyl-CoA -> H+ + CoA + ddca  (cytosol)

13. acyl-coenzyme A ligase (rxn09452_c0), EC 6.2.1.2, 6.2.1.3
   ATP + CoA + ddca -> PPi + H+ + AMP + Lauroyl-CoA  (cytosol)
   Genes: KDHFCO_09475

14. fatty-acid-CoA ligase (tetradecanoate transport via vectoral Co-A coupling) (rxn08450_c0), EC 6.2.1.2, 6.2.1.3
   ATP [cytosol] + CoA [cytosol] + H+ [extracellular space] + Myristic acid [extracellular space] -> PPi [cytosol] + 2 H+ [cytosol] + AMP [cytosol] + Myristoyl-CoA [cytosol]
   Genes: KDHFCO_09475

15. myristoyl-CoA hydrolase (rxn08441_c0), EC 3.1.2.2
   H2O + Myristoyl-CoA -> H+ + CoA + Myristic acid  (cytosol)

16. acyl-coenzyme A ligase (rxn05736_c0), EC 6.2.1.2, 6.2.1.3
   ATP + CoA + Myristic acid -> PPi + H+ + AMP + Myristoyl-CoA  (cytosol)
   Genes: KDHFCO_09475

17. fatty-acid-CoA ligase (tetradecenoate transport via vectoral Co-A coupling) (rxn08451_c0), EC 6.2.1.2, 6.2.1.3
   ATP [cytosol] + CoA [cytosol] + H+ [extracellular space] + tetradecenoate [extracellular space] -> PPi [cytosol] + H+ [cytosol] + AMP [cytosol] + Tetradecenoyl-CoA [cytosol]
   Genes: KDHFCO_09475

18. fatty-acid-CoA ligase (hexadecanoate transport via vectoral Co-A coupling) (rxn08452_c0), EC 6.2.1.2, 6.2.1.3
   ATP [cytosol] + CoA [cytosol] + H+ [extracellular space] + Palmitate [extracellular space] -> PPi [cytosol] + 2 H+ [cytosol] + AMP [cytosol] + Palmitoyl-CoA [cytosol]
   Genes: KDHFCO_09475

19. Palmitoyl-CoA hydrolase (rxn00943_c0), EC 3.1.2.2
   H2O + Palmitoyl-CoA -> H+ + CoA + Palmitate  (cytosol)

20. Palmitate:CoA ligase (AMP-forming) (rxn00947_c0), EC 6.2.1.2, 6.2.1.3
   ATP + CoA + Palmitate -> PPi + H+ + AMP + Palmitoyl-CoA  (cytosol)
   Genes: KDHFCO_09475

21. fatty-acid-CoA ligase (hexadecenoate transport via vectoral Co-A coupling) (rxn08453_c0), EC 6.2.1.2, 6.2.1.3
   ATP [cytosol] + CoA [cytosol] + H+ [extracellular space] + hexadecenoate [extracellular space] -> PPi [cytosol] + H+ [cytosol] + AMP [cytosol] + Hexadecenoyl-CoA [cytosol]
   Genes: KDHFCO_09475

22. fatty-acid-CoA ligase (octadecanoate transport via vectoral Co-A coupling) (rxn08454_c0), EC 6.2.1.2, 6.2.1.3
   ATP [cytosol] + CoA [cytosol] + H+ [extracellular space] + ocdca [extracellular space] -> PPi [cytosol] + 2 H+ [cytosol] + AMP [cytosol] + strcoa [cytosol]
   Genes: KDHFCO_09475

23. Stearoyl-CoA hydrolase (rxn08444_c0), EC 3.1.2.2
   H2O + strcoa -> H+ + CoA + ocdca  (cytosol)

24. acyl-coenzyme A ligase (rxn09449_c0), EC 6.2.1.2, 6.2.1.3
   ATP + CoA + ocdca -> PPi + H+ + AMP + strcoa  (cytosol)
   Genes: KDHFCO_09475

25. fatty-acid-CoA ligase (octadecenoate transport via vectoral Co-A coupling) (rxn08455_c0), EC 6.2.1.2, 6.2.1.3
   ATP [cytosol] + CoA [cytosol] + H+ [extracellular space] + octadecenoate [extracellular space] -> PPi [cytosol] + H+ [cytosol] + AMP [cytosol] + Octadecenoyl-CoA [cytosol]
   Genes: KDHFCO_09475

26. fatty-acid-CoA ligase (hexanoate transport via vectoral Co-A coupling) (rxn08456_c0), EC 6.2.1.2, 6.2.1.3
   ATP [cytosol] + CoA [cytosol] + H+ [extracellular space] + Hexanoate [extracellular space] -> PPi [cytosol] + 2 H+ [cytosol] + AMP [cytosol] + Hexanoyl-CoA [cytosol]
   Genes: KDHFCO_09475

27. fatty-acid-CoA ligase (octanoate transport via vectoral Co-A coupling) (rxn08457_c0), EC 6.2.1.2, 6.2.1.3
   ATP [cytosol] + CoA [cytosol] + H+ [extracellular space] + octanoate [extracellular space] -> PPi [cytosol] + 2 H+ [cytosol] + AMP [cytosol] + Octanoyl-CoA [cytosol]
   Genes: KDHFCO_09475

28. octanoyl-CoA ligase (rxn09444_c0), EC 6.2.1.2, 6.2.1.3
   ATP + CoA + octanoate -> PPi + H+ + AMP + Octanoyl-CoA  (cytosol)
   Genes: KDHFCO_09475

29. fatty-acid--CoA ligase (octadecynoate) (rxn09447_c0), EC 6.2.1.2, 6.2.1.3
   ATP + CoA + octadecynoate -> PPi + AMP + Octadecynoyl-CoA  (cytosol)
   Genes: KDHFCO_09475

30. fatty-acid--CoA ligase (Iso-C16:1) (rxn10019_c0), EC 6.2.1.2, 6.2.1.3
   ATP + CoA + Fatty acid (Iso-C16:1) <-> PPi + H+ + AMP + Iso-C16:1 CoA  (cytosol)
   Genes: KDHFCO_09475

31. fatty-acid--CoA ligase (anteiso-C17:1) (rxn10020_c0), EC 6.2.1.2, 6.2.1.3
   ATP + CoA + Fatty acid (Anteiso-C17:1) <-> PPi + H+ + AMP + Anteiso-C17:1 CoA  (cytosol)
   Genes: KDHFCO_09475

32. fatty-acid--CoA ligase (Iso-C17:1) (rxn10021_c0), EC 6.2.1.2, 6.2.1.3
   ATP + CoA + Fatty acid (Iso-C17:1) <-> PPi + H+ + AMP + Iso-C17:1 CoA  (cytosol)
   Genes: KDHFCO_09475

33. fatty-acid--CoA ligase (Iso-C14:0) (rxn10404_c0), EC 6.2.1.2, 6.2.1.3
   ATP + CoA + fa1 -> PPi + AMP + Iso-C14:0 CoA  (cytosol)
   Genes: KDHFCO_09475

34. fatty-acid--CoA ligase (anteiso-C15:0) (rxn10405_c0), EC 6.2.1.2, 6.2.1.3
   ATP + CoA + fa4 -> PPi + AMP + Anteiso-C15:0 CoA  (cytosol)
   Genes: KDHFCO_09475

35. fatty-acid--CoA ligase (Iso-C15:0) (rxn10406_c0), EC 6.2.1.2, 6.2.1.3
   ATP + CoA + fa3 -> PPi + AMP + Iso-C15:0 CoA  (cytosol)
   Genes: KDHFCO_09475

36. fatty-acid--CoA ligase (Iso-C16:0) (rxn10407_c0), EC 6.2.1.2, 6.2.1.3
   ATP + CoA + fa6 -> PPi + AMP + Iso-C16:0 CoA  (cytosol)
   Genes: KDHFCO_09475

37. fatty-acid--CoA ligase (Iso-C17:0) (rxn10409_c0), EC 6.2.1.2, 6.2.1.3
   ATP + CoA + fa11 -> PPi + AMP + Iso-C17:0 CoA  (cytosol)
   Genes: KDHFCO_09475

38. Icosanoyl-CoA hydrolase (rxn11710_c0), EC 3.1.2.2
   H2O + Icosanoyl-CoA -> 2 H+ + CoA + Arachidic acid  (cytosol)

39. Oleoyl-CoA hydrolase (rxn11711_c0), EC 3.1.2.2
   H2O + Oleoyl-CoA -> H+ + CoA + Oleate  (cytosol)

40. acyl coa transferase (c18:1(c9)) (rxn12282_c0), EC 6.2.1.2, 6.2.1.3
   ATP + CoA + Oleate -> PPi + H+ + AMP + cis-octadec-9-enoyl-coa  (cytosol)
   Genes: KDHFCO_09475

41. Linoleoyl-CoA hydrolase (rxn11712_c0), EC 3.1.2.2
   H2O + Linoleoyl-CoA -> 2 H+ + CoA + Linoleate  (cytosol)

42. rxn11713 (rxn11713_c0), EC 3.1.2.2
   H2O + alpha-Linolenoyl-CoA -> 2 H+ + CoA + Linolenate  (cytosol)

43. rxn11714 (rxn11714_c0), EC 3.1.2.2
   H2O + (5Z,8Z,11Z,14Z,17Z)-Icosapentaenoyl-CoA -> 2 H+ + CoA + Eicosapentaenoic acid  (cytosol)

44. rxn11715 (rxn11715_c0), EC 3.1.2.2
   H2O + (4Z,7Z,10Z,13Z,16Z,19Z)-Docosahexaenoyl-CoA -> 2 H+ + CoA + Docosahexaenoic acid  (cytosol)

45. rxn11716 (rxn11716_c0), EC 3.1.2.2
   H2O + gamma-Linolenoyl-CoA -> 2 H+ + CoA + Gamolenic acid  (cytosol)

46. rxn11717 (rxn11717_c0), EC 3.1.2.2
   H2O + 8,11,14-Icosatrienoyl-CoA -> 2 H+ + CoA + 8,11,14-Icosatrienoate  (cytosol)

47. rxn11718 (rxn11718_c0), EC 3.1.2.2
   H2O + Arachidonyl-CoA -> 2 H+ + CoA + Arachidonate  (cytosol)